One subsystem of model with BCC7051 biomass (nachonase/corOryzae), a genome-scale metabolic model of an organism or community that the file does not name: 12 reactions and 21 genes.

1. Phospholipase C, EC 3.1.4.3
   phosphatidylethanolamines → ethanolamine phosphate + diacylglycerol  (cytosol)
   Genes: OAory_01004620 or OAory_01044650
   Note: Included by getModelFromHomology

2. Diacylglycerol O-acyltransferase, EC 2.3.1.20
   0.471 palmitoyl-[acp] + 0.0242 hexadecenoyl-[acp] + 2.3362 octadecadienoyl-[acp] + 0.5328 octadecenoyl-[acp] + 0.1535 stearoyl-[acp] + diacylglycerol + 0.1499 linolenoyl-[acp] → triacylglycerol + acyl-carrier protein  (cytosol)
   Genes: OAory_01094370
   Note: Included by getModelFromHomology

3. Triacylglycerol lipase, EC 3.1.1.3
   h2o + triacylglycerol + acyl-carrier protein → diacylglycerol  (cytosol)
   Genes: OAory_01006820 or OAory_01019040 or OAory_01019780 or OAory_01034780 or OAory_01044340 or OAory_01045420 or OAory_01054540 or OAory_01055610 or OAory_01067330 or OAory_01070790 or OAory_01073580 or OAory_01073830 or OAory_01079230 or OAory_01088950 or OAory_01090330 or OAory_01100620 or OAory_01107260
   Note: Included by getModelFromHomology

4. Triacylglycerol lipase, EC 3.1.1.3
   h2o + diacylglycerol → 0.471 palmitoyl-[acp] + 0.0242 hexadecenoyl-[acp] + 2.3362 octadecadienoyl-[acp] + 0.5328 octadecenoyl-[acp] + 0.1535 stearoyl-[acp] + 0.1499 linolenoyl-[acp] + 1-monoglycerides  (cytosol)
   Genes: OAory_01006820 or OAory_01019040 or OAory_01019780 or OAory_01034780 or OAory_01044340 or OAory_01045420 or OAory_01054540 or OAory_01055610 or OAory_01067330 or OAory_01070790 or OAory_01073580 or OAory_01073830 or OAory_01079230 or OAory_01088950 or OAory_01090330 or OAory_01100620 or OAory_01107260
   Note: Included by getModelFromHomology

5. Diacylglycerol O-acyltransferase, EC 2.3.1.20
   acyl-coa + diacylglycerol → coenzyme a + triacylglycerol  (cytosol)
   Genes: OAory_01094370
   Note: Included by getModelFromHomology

6. Triacylglycerol lipase, EC 3.1.1.3
   h2o + diacylglycerol + acyl-carrier protein → 1-monoglycerides  (cytosol)
   Genes: OAory_01006820 or OAory_01019040 or OAory_01019780 or OAory_01034780 or OAory_01044340 or OAory_01045420 or OAory_01054540 or OAory_01055610 or OAory_01067330 or OAory_01070790 or OAory_01073580 or OAory_01073830 or OAory_01079230 or OAory_01088950 or OAory_01090330 or OAory_01100620 or OAory_01107260
   Note: Included by getModelFromHomology

7. Phospholipid diacylglycerol acyltransferase, EC 2.3.1.158
   diacylglycerol + phosphatidylethanolamines → triacylglycerol + l-lysophosphatidylethanolamine  (cytosol)
   Genes: OAory_01062240
   Note: Included by getModelFromHomology

8. Phospholipid diacylglycerol acyltransferase, EC 2.3.1.158
   diacylglycerol + phosphatidylamine → triacylglycerol + lysophosphatidylamine  (cytosol)
   Genes: OAory_01062240
   Note: Included by getModelFromHomology

9. Phospholipid diacylglycerol acyltransferase, EC 2.3.1.158
   phosphatidylserine + diacylglycerol → triacylglycerol + lysophosphatidylserine  (cytosol)
   Genes: OAory_01062240
   Note: Included by getModelFromHomology

10. Phospholipid diacylglycerol acyltransferase, EC 2.3.1.158
   diacylglycerol + phosphatidyl-n-dimethylethanolamine → triacylglycerol + lysophosphatidyl-n-dimethylethanolamine  (cytosol)
   Genes: OAory_01062240
   Note: Included by getModelFromHomology

11. Phospholipid diacylglycerol acyltransferase, EC 2.3.1.158
   diacylglycerol + phosphatidyl-n-methylethanolamines → triacylglycerol + lysophosphatidyl-n-methylethanolamine  (cytosol)
   Genes: OAory_01062240
   Note: Included by getModelFromHomology

12. Phospholipid diacylglycerol acyltransferase, EC 2.3.1.158
   diacylglycerol + phosphatidylglycerol → triacylglycerol + lysophosphatidylglycerol  (cytosol)
   Genes: OAory_01062240
   Note: Included by getModelFromHomology

Subsystem: Glycerolipid Metabolism